SRR9275516.asm1 (Gibbons-Lab/2021_microbiome_course_data): Glutamate metabolism
Organism: an organism or community that the file does not name
8 reactions and 15 genes.
The model file names no subsystems; reactions are grouped by the subsystem or pathway that their identifiers have in BiGG, VMH, KEGG or MetaCyc, so a group may be only a fragment of its pathway.

1. UDP N acetylglucosamine diphosphorylase (UDPACGLP), EC 2.7.7.23
   N-Acetyl-D-glucosamine 1-phosphate + H+ + UTP ⇌ Diphosphate + UDP-N-acetyl-D-galactosamine  (cytosol)
   Genes: k141_13_106
   MetaNetX MNXR105047

2. Glutamine synthetase (GLNS), EC 6.3.1.2
   ATP + L-Glutamate + Ammonium → ADP + L-Glutamine + H+ + Phosphate  (cytosol)
   Genes: k141_13_170 or k141_17_202
   Rhea 16169, 16170; KEGG R00253; MetaNetX MNXR100024

3. Glutaminase (GLUN), EC 1.4.1.13, 1.4.7.1, 3.5.1.2, 3.5.1.38, 4.3.3.6, 6.3.4.2, 6.3.5.2, 6.3.5.4, 6.3.5.5
   L-Glutamine + H2O → L-Glutamate + Ammonium  (cytosol)
   Genes: k141_17_147 or k141_22_540 or k141_22_541 or k141_22_706 or k141_22_773 or (k141_21_146 and k141_21_147)
   Rhea 15889, 15890; KEGG R00256; MetaNetX MNXR100030

4. Glutamate Decarboxylase (GLUDC), EC 4.1.1.15
   L-Glutamate + H+ → 4-Aminobutanoate + CO2  (cytosol)
   Genes: k141_9_2
   Rhea 17785, 17786; KEGG R00261; MetaNetX MNXR95942

5. Glutamate dehydrogenase  NAD (GLUDxi), EC 1.4.1.2, 1.4.1.3, 1.4.1.4
   L-Glutamate + H2O + NAD+ ⇌ 2-Oxoglutarate + H+ + NADH + Ammonium  (cytosol)
   Genes: k141_22_27
   Rhea 15133, 15134; KEGG R00243; MetaNetX MNXR100085

6. Glutamate dehydrogenase (NADP) (GLUDy), EC 1.4.1.13, 1.4.1.3, 1.4.1.4
   L-Glutamate + H2O + NADP+ ⇌ 2-Oxoglutarate + H+ + NADPH + Ammonium  (cytosol)
   Genes: k141_22_27 or (k141_22_65 and k141_22_772)
   Rhea 11612, 11613; KEGG R00248; MetaNetX MNXR100086

7. Glutamate synthase  NADH2 (GLUSx), EC 1.4.1.14
   2-Oxoglutarate + L-Glutamine + H+ + NADH → 2 L-Glutamate + NAD+  (cytosol)
   Genes: k141_13_56 or k141_22_772 or k141_22_773 or (k141_22_772 and k141_22_773)
   Rhea 13753, 13754; KEGG R00093; MetaNetX MNXR100289

8. Glutamate synthase (NADPH) (GLUSy), EC 1.4.1.13
   2-Oxoglutarate + L-Glutamine + H+ + NADPH → 2 L-Glutamate + NADP+  (cytosol)
   Genes: k141_13_56 or k141_22_772 or k141_22_773 or (k141_22_65 and k141_22_772) or (k141_22_772 and k141_22_773)
   Rhea 15501, 15502; KEGG R00114; MetaNetX MNXR100291